AGORA2 Enterococcus faecalis TX0860: Alanine and aspartate metabolism
Organism: Enterococcus faecalis TX0860
8 reactions and 9 genes.

reaction | equation | compartment | EC | gene rule | PMID
ARGSL: Argininosuccinate Lyase | N(omega)-(L-Arginino)succinate <-> L-arginine + Fumarate | cytosol | 4.3.2.1 | 749512.3.2905_25.peg | -
NACASPAH: N-Acetyl-L-Aspartate Amidohydrolase | N-acetyl-L-aspartate(2-) + H2O -> Acetate + L-aspartate | cytosol | 3.5.1.15 | HMPREF9515_RS15910 | -
ASP4DC: L-aspartate 4-carboxy-lyase (L-alanine-forming) | L-aspartate + H+ <-> L-alanine + CO2 | cytosol | 4.1.1.12 | 749512.3.1163.peg | -
AGTi: Alanine glyoxylate aminotransferase (irreversible) | L-alanine + glyoxylate -> Glycine + Pyruvate | cytosol | 2.6.1.44 | HMPREF9515_RS05925 and HMPREF9515_RS05925 | -
ALAR: Alanine Racemase | L-alanine <-> D-alanine | cytosol | 5.1.1.1 | 749512.3.732.peg | -
ALAALA: D-alanine--D-alanine ligase (EC 6.3.2.4) | 2 D-alanine + ATP -> ADP + D-Alanyl-D-alanine + H+ + phosphate | cytosol | 6.3.2.4 | - | -
ASPTA: Aspartate Transaminase | 2-Oxoglutarate + L-aspartate <-> L-glutamate + Oxaloacetate | cytosol | 2.6.1.1 | 749512.3.1439.peg or 749512.3.2894.peg or 749512.3.693.peg | -
r0127: L-Asparagine Amidohydrolase / Cyanoamino Acid Metabolism / Nitrogen Metabolism Ec:3.5.1.1 Ec:3.5.1.38 | L-asparagine + H2O -> L-aspartate + Ammonium | cytosol | 3.5.1.38 | 749512.3.1055_15.peg | -

Genes: HMPREF9515_RS05925, 749512.3.732.peg, 749512.3.2905_25.peg, 749512.3.1163.peg, 749512.3.1439.peg, 749512.3.2894.peg, 749512.3.693.peg, HMPREF9515_RS15910, 749512.3.1055_15.peg